Pentose and glucuronate interconversions in Staphylococcus aureus M0844
Subsystem of AGORA2 Staphylococcus aureus M0844, a genome-scale metabolic model of Staphylococcus aureus M0844, version 2.01. It holds 3 reactions and 3 genes.

1. L-arabinitol:NADP oxidoreductase (ABTOXy), EC 1.1.1.21
   L-arabinitol + Nicotinamide adenine dinucleotide phosphate <-> L-arabinose + proton + Nicotinamide adenine dinucleotide phosphate - reduced  (cytosol)
   Genes: U3M_RS10640 or U3M_RS16100
   MetaNetX MNXR757

2. L-ribulose-5-phosphate 3-epimerase (RB5PE), EC 5.1.3.22, 5.-.-.-
   L-Ribulose 5-phosphate <-> L-Xylulose 5-phosphate  (cytosol)
   Genes: 1158700.3.1807_38.peg
   MetaNetX MNXR5347

3. UDPglucoseNAD+ oxidoreductase (UDPGDr), EC 1.1.1.22
   Water + 2 Nicotinamide adenine dinucleotide + UDPglucose <-> 3 proton + 2 Nicotinamide adenine dinucleotide - reduced + UDP-D-glucuronate  (cytosol)
   MetaNetX MNXR70030